One subsystem of Path2Models BMID000000140292, a genome-scale metabolic model of Monodelphis domestica: 1 reaction and 1 gene.
The model assigns no subsystems; reactions are grouped by the KEGG pathway of their KEGG reaction, so a group may be only a fragment of its pathway. Arrows are two-way because the pipeline did not curate directions.

1. dTDPglucose 4,6-hydro-lyase, EC 4.2.1.46
   H2O + dTDP-4-dehydro-6-deoxy-alpha-D-glucose ⇌ dTDP-alpha-D-glucose  (intracellular)
   Genes: TGDS
   KEGG R06513

Subsystem: Polyketide sugar unit biosynthesis